Model Exported from COBRA Toolbox (emilpaulitz/PCM): 2-Oxocarboxylic acid metabolism
Organism: an organism or community that the file does not name
75 reactions and 27 genes.

reaction | equation | compartment | EC | gene rule | PMID
R00259_EXP_1: acetyl-CoA:L-glutamate N-acetyltransferase | [FA0705] CoA 2:0 [Acetyl coenzyme A] + Glutamate + H+, proton + 23.9241 prot_Q84JF4 -> N-Acetyl-L-glutamate + Coenzyme A | chloroplast | 2.3.1.1 | At2g22910 | -
R00259_REV_EXP_1: acetyl-CoA:L-glutamate N-acetyltransferase (reversible) | N-Acetyl-L-glutamate + Coenzyme A + 23.9241 prot_Q84JF4 -> [FA0705] CoA 2:0 [Acetyl coenzyme A] + Glutamate + H+, proton | chloroplast | 2.3.1.1 | At2g22910 | -
R00259_EXP_2: acetyl-CoA:L-glutamate N-acetyltransferase | [FA0705] CoA 2:0 [Acetyl coenzyme A] + Glutamate + H+, proton + 17.3483 prot_Q9ZUR7 -> N-Acetyl-L-glutamate + Coenzyme A | chloroplast | 2.3.1.1 | At2g37500 | -
R00259_REV_EXP_2: acetyl-CoA:L-glutamate N-acetyltransferase (reversible) | N-Acetyl-L-glutamate + Coenzyme A + 17.3483 prot_Q9ZUR7 -> [FA0705] CoA 2:0 [Acetyl coenzyme A] + Glutamate + H+, proton | chloroplast | 2.3.1.1 | At2g37500 | -
R00259_EXP_3: acetyl-CoA:L-glutamate N-acetyltransferase | [FA0705] CoA 2:0 [Acetyl coenzyme A] + Glutamate + H+, proton + 24.0011 prot_B5X4Z4 -> N-Acetyl-L-glutamate + Coenzyme A | chloroplast | 2.3.1.1 | At4g37670 | -
R00259_REV_EXP_3: acetyl-CoA:L-glutamate N-acetyltransferase (reversible) | N-Acetyl-L-glutamate + Coenzyme A + 24.0011 prot_B5X4Z4 -> [FA0705] CoA 2:0 [Acetyl coenzyme A] + Glutamate + H+, proton | chloroplast | 2.3.1.1 | At4g37670 | -
R00351: acetyl-CoA:oxaloacetate C-acetyltransferase (thioester-hydrolysing) | H2O, water + [FA0705] CoA 2:0 [Acetyl coenzyme A] + Oxaloacetate + 0.44804 prot_standard -> H+, proton + Citrate + Coenzyme A | chloroplast | 2.3.3.1, 2.3.3.3, 2.3.3.5, 2.3.3.16 | - | -
R00994_EXP_1: (2R,3S)-3-methylmalate:NAD+ oxidoreductase | Nicotinamide adenine dinucleotide - reduced + 2 H+, proton + 2-Oxobutanoate + CO2, carbon dioxide + 1.34583 prot_Q9SA14 -> D-erythro-3-Methylmalate + Nicotinamide adenine dinucleotide | chloroplast | 1.1.1.85 | At1g31180 | -
R00994_REV_EXP_1: (2R,3S)-3-methylmalate:NAD+ oxidoreductase (reversible) | D-erythro-3-Methylmalate + Nicotinamide adenine dinucleotide + 1.34583 prot_Q9SA14 -> Nicotinamide adenine dinucleotide - reduced + 2 H+, proton + 2-Oxobutanoate + CO2, carbon dioxide | chloroplast | 1.1.1.85 | At1g31180 | -
R00994_EXP_2: (2R,3S)-3-methylmalate:NAD+ oxidoreductase | Nicotinamide adenine dinucleotide - reduced + 2 H+, proton + 2-Oxobutanoate + CO2, carbon dioxide + 1.33122 prot_P93832 -> D-erythro-3-Methylmalate + Nicotinamide adenine dinucleotide | chloroplast | 1.1.1.85 | At1g80560 | -
R00994_REV_EXP_2: (2R,3S)-3-methylmalate:NAD+ oxidoreductase (reversible) | D-erythro-3-Methylmalate + Nicotinamide adenine dinucleotide + 1.33122 prot_P93832 -> Nicotinamide adenine dinucleotide - reduced + 2 H+, proton + 2-Oxobutanoate + CO2, carbon dioxide | chloroplast | 1.1.1.85 | At1g80560 | -
R00994_EXP_3: (2R,3S)-3-methylmalate:NAD+ oxidoreductase | Nicotinamide adenine dinucleotide - reduced + 2 H+, proton + 2-Oxobutanoate + CO2, carbon dioxide + 1.35549 prot_Q9FMT1 -> D-erythro-3-Methylmalate + Nicotinamide adenine dinucleotide | chloroplast | 1.1.1.85 | At5g14200 | -
R00994_REV_EXP_3: (2R,3S)-3-methylmalate:NAD+ oxidoreductase (reversible) | D-erythro-3-Methylmalate + Nicotinamide adenine dinucleotide + 1.35549 prot_Q9FMT1 -> Nicotinamide adenine dinucleotide - reduced + 2 H+, proton + 2-Oxobutanoate + CO2, carbon dioxide | chloroplast | 1.1.1.85 | At5g14200 | -
R02199: L-Isoleucine:2-oxoglutarate aminotransferase | alpha-Ketoglutarate, 2-Oxoglutarate + H+, proton + L-Isoleucine + 0.0598707 prot_G00858 -> Glutamate + (S)-3-Methyl-2-oxopentanoic acid | chloroplast | 2.6.1.42 | ATBla_1_3G45410 | -
R00355_REV_EXP_1: L-Aspartate:2-oxoglutarate aminotransferase (reversible) | Glutamate + Oxaloacetate + 0.0205236 prot_G00554 -> alpha-Ketoglutarate, 2-Oxoglutarate + Aspartate | chloroplast | 2.6.1.1 | ATBla_1_2G22170 | -
R00267_REV: Isocitrate:NADP+ oxidoreductase (decarboxylating) (reversible) | Nicotinamide adenine dinucleotide phosphate - reduced + alpha-Ketoglutarate, 2-Oxoglutarate + CO2, carbon dioxide + 0.44804 prot_standard -> Nicotinamide adenine dinucleotide phosphate + Isocitrate | chloroplast | 1.1.1.42 | - | -
R00267: Isocitrate:NADP+ oxidoreductase (decarboxylating) | Nicotinamide adenine dinucleotide phosphate + Isocitrate + 0.44804 prot_standard -> Nicotinamide adenine dinucleotide phosphate - reduced + alpha-Ketoglutarate, 2-Oxoglutarate + CO2, carbon dioxide | chloroplast | 1.1.1.42 | - | -
R00355_EXP_1: L-Aspartate:2-oxoglutarate aminotransferase | alpha-Ketoglutarate, 2-Oxoglutarate + Aspartate + 0.0205236 prot_G00554 -> Glutamate + Oxaloacetate | chloroplast | 2.6.1.1 | ATBla_1_2G22170 | -
R00355_REV_EXP_2: L-Aspartate:2-oxoglutarate aminotransferase (reversible) | Glutamate + Oxaloacetate + 0.0206248 prot_G01176 -> alpha-Ketoglutarate, 2-Oxoglutarate + Aspartate | chloroplast | 2.6.1.1 | ATBla_1_4G38830 | -
R00355_EXP_2: L-Aspartate:2-oxoglutarate aminotransferase | alpha-Ketoglutarate, 2-Oxoglutarate + Aspartate + 0.0206248 prot_G01176 -> Glutamate + Oxaloacetate | chloroplast | 2.6.1.1 | ATBla_1_4G38830 | -
R00694_REV_EXP_1: L-Phenylalanine:2-oxoglutarate aminotransferase (reversible) | Glutamate + Phenylpyruvate + 0.0205236 prot_G00554 -> alpha-Ketoglutarate, 2-Oxoglutarate + Phenylalanine | chloroplast | 2.6.1.1, 2.6.1.9 | ATBla_1_2G22170 | -
R00694_EXP_1: L-Phenylalanine:2-oxoglutarate aminotransferase | alpha-Ketoglutarate, 2-Oxoglutarate + Phenylalanine + 0.0205236 prot_G00554 -> Glutamate + Phenylpyruvate | chloroplast | 2.6.1.1, 2.6.1.9 | ATBla_1_2G22170 | -
R00694_REV_EXP_2: L-Phenylalanine:2-oxoglutarate aminotransferase (reversible) | Glutamate + Phenylpyruvate + 0.0206248 prot_G01176 -> alpha-Ketoglutarate, 2-Oxoglutarate + Phenylalanine | chloroplast | 2.6.1.1, 2.6.1.9 | ATBla_1_4G38830 | -
R00694_EXP_2: L-Phenylalanine:2-oxoglutarate aminotransferase | alpha-Ketoglutarate, 2-Oxoglutarate + Phenylalanine + 0.0206248 prot_G01176 -> Glutamate + Phenylpyruvate | chloroplast | 2.6.1.1, 2.6.1.9 | ATBla_1_4G38830 | -
R01090_REV: L-Leucine:2-oxoglutarate aminotransferase (reversible) | Glutamate + 4-Methyl-2-oxopentanoate + 0.148821 prot_G00858 -> alpha-Ketoglutarate, 2-Oxoglutarate + L-Leucine | chloroplast | 2.6.1.42 | ATBla_1_3G45410 | -
R01090: L-Leucine:2-oxoglutarate aminotransferase | alpha-Ketoglutarate, 2-Oxoglutarate + L-Leucine + 0.086095 prot_G00858 -> Glutamate + 4-Methyl-2-oxopentanoate | chloroplast | 2.6.1.42 | ATBla_1_3G45410 | -
R01214_REV: L-Valine:2-oxoglutarate aminotransferase (reversible) | Glutamate + 3-Methyl-2-oxobutanoate + 0.0598707 prot_G00858 -> alpha-Ketoglutarate, 2-Oxoglutarate + L-Valine | chloroplast | 2.6.1.42 | ATBla_1_3G45410 | -
R01214: L-Valine:2-oxoglutarate aminotransferase | alpha-Ketoglutarate, 2-Oxoglutarate + L-Valine + 0.0846951 prot_G00858 -> Glutamate + 3-Methyl-2-oxobutanoate | chloroplast | 2.6.1.42 | ATBla_1_3G45410 | -
R02199_REV: L-Isoleucine:2-oxoglutarate aminotransferase (reversible) | Glutamate + (S)-3-Methyl-2-oxopentanoic acid + 0.0598707 prot_G00858 -> alpha-Ketoglutarate, 2-Oxoglutarate + H+, proton + L-Isoleucine | chloroplast | 2.6.1.42 | ATBla_1_3G45410 | -
R02283: N2-Acetyl-L-ornithine:2-oxoglutarate aminotransferase | alpha-Ketoglutarate, 2-Oxoglutarate + H+, proton + N-Acetylornithine + 7.26111 prot_G00095 -> Glutamate + N-Acetyl-L-glutamate 5-semialdehyde | chloroplast | 2.6.1.11 | ATBla_1_1G72410 | -
R02283_REV: N2-Acetyl-L-ornithine:2-oxoglutarate aminotransferase (reversible) | Glutamate + N-Acetyl-L-glutamate 5-semialdehyde + 7.26111 prot_G00095 -> alpha-Ketoglutarate, 2-Oxoglutarate + H+, proton + N-Acetylornithine | chloroplast | 2.6.1.11 | ATBla_1_1G72410 | -
R08549: 2-oxoglutarate:NAD+ 2-oxidoreductase (CoA-succinylating); | alpha-Ketoglutarate, 2-Oxoglutarate + Coenzyme A + Nicotinamide adenine dinucleotide + 0.44804 prot_standard -> Nicotinamide adenine dinucleotide - reduced + Succinyl-CoA + CO2, carbon dioxide | chloroplast | 1.2.1.105 | - | -
R02291_REV: L-Aspartate-4-semialdehyde:NADP+ oxidoreductase (phosphorylating) (reversible) | Nicotinamide adenine dinucleotide phosphate - reduced + H+, proton + Aspartyl-4-phosphate + 0.44804 prot_standard -> Nicotinamide adenine dinucleotide phosphate + Orthophosphate + Aspartate 4-semialdehyde | chloroplast | 1.2.1.11 | - | -
R02291: L-Aspartate-4-semialdehyde:NADP+ oxidoreductase (phosphorylating) | Nicotinamide adenine dinucleotide phosphate + Orthophosphate + Aspartate 4-semialdehyde + 0.44804 prot_standard -> Nicotinamide adenine dinucleotide phosphate - reduced + H+, proton + Aspartyl-4-phosphate | chloroplast | 1.2.1.11 | - | -
R02649: ATP:N-acetyl-L-glutamate 5-phosphotransferase | Adenosine 5-triphosphate + H+, proton + N-Acetyl-L-glutamate + 0.04492 prot_G00920 -> Adenosine 5-diphosphate + N-Acetyl-L-glutamate 5-phosphate | chloroplast | 2.7.2.8 | ATBla_1_3G52960 | -
R02649_REV: ATP:N-acetyl-L-glutamate 5-phosphotransferase (reversible) | Adenosine 5-diphosphate + N-Acetyl-L-glutamate 5-phosphate + 0.04492 prot_G00920 -> Adenosine 5-triphosphate + H+, proton + N-Acetyl-L-glutamate | chloroplast | 2.7.2.8 | ATBla_1_3G52960 | -
R00480_EXP_1: ATP:L-aspartate 4-phosphotransferase | Adenosine 5-triphosphate + Aspartate + 69.1767 prot_G00330 -> Adenosine 5-diphosphate + Aspartyl-4-phosphate | chloroplast | 2.7.2.4 | ATBla_1_1G37930 | -
R00480_EXP_2: ATP:L-aspartate 4-phosphotransferase | Adenosine 5-triphosphate + Aspartate + 42.631 prot_G00746 -> Adenosine 5-diphosphate + Aspartyl-4-phosphate | chloroplast | 2.7.2.4 | ATBla_1_3G11080 | -
R00480_EXP_3: ATP:L-aspartate 4-phosphotransferase | Adenosine 5-triphosphate + Aspartate + 69.8682 prot_G01181 -> Adenosine 5-diphosphate + Aspartyl-4-phosphate | chloroplast | 2.7.2.4 | ATBla_1_4G26780 | -
R00480_EXP_4: ATP:L-aspartate 4-phosphotransferase | Adenosine 5-triphosphate + Aspartate + 43.3834 prot_G01400 -> Adenosine 5-diphosphate + Aspartyl-4-phosphate | chloroplast | 2.7.2.4 | ATBla_1_5G21210 | -
R03443: N-acetyl-L-glutamate-5-semialdehyde:NADP+ 5-oxidoreductase (phosphrylating) | Nicotinamide adenine dinucleotide phosphate + Orthophosphate + H+, proton + N-Acetyl-L-glutamate 5-semialdehyde + 6.94393 prot_G00580 -> Nicotinamide adenine dinucleotide phosphate - reduced + N-Acetyl-L-glutamate 5-phosphate | chloroplast | 1.2.1.38 | ATBla_1_2G19970 | -
R03443_REV: N-acetyl-L-glutamate-5-semialdehyde:NADP+ 5-oxidoreductase (phosphrylating) (reversible) | Nicotinamide adenine dinucleotide phosphate - reduced + N-Acetyl-L-glutamate 5-phosphate + 6.94393 prot_G00580 -> Nicotinamide adenine dinucleotide phosphate + Orthophosphate + H+, proton + N-Acetyl-L-glutamate 5-semialdehyde | chloroplast | 1.2.1.38 | ATBla_1_2G19970 | -
R03968: 2-Isopropylmalate hydro-lyase | 2 H+, proton + alpha-Isopropylmalate + 7.76592e-05 prot_G00511 + 0.000159793 prot_G01046 -> H2O, water + 2-Isopropylmaleate | chloroplast | 4.2.1.33 | ATBla_1_2G42310 and ATBla_1_4G20130 | -
R00669: N2-acetyl-L-ornithine amidohydrolase | H2O, water + N-Acetylornithine + 0.44804 prot_standard -> Acetate + L-Ornithine + H+, proton | chloroplast | 3.5.1.14, 3.5.1.16 | - | -
R04001: 3-Isopropylmalate hydro-lyase | 2 H+, proton + (2R,3S)-3-Isopropylmalate + 7.76592e-05 prot_G00511 + 0.000159793 prot_G01046 -> H2O, water + 2-Isopropylmaleate | chloroplast | 4.2.1.33 | ATBla_1_2G42310 and ATBla_1_4G20130 | -
R01213_EXP_1: acetyl-CoA:3-methyl-2-oxobutanoate C-acetyltransferase (thioester-hydrolysing, carboxymethyl-forming); | H2O, water + [FA0705] CoA 2:0 [Acetyl coenzyme A] + 3-Methyl-2-oxobutanoate + 0.0353488 prot_G00075 -> H+, proton + alpha-Isopropylmalate + Coenzyme A | chloroplast | 2.3.3.13 | ATBla_1_1G27140 | -
R04426: (2R,3S)-3-isopropylmalate:NAD+ oxidoreductase | H+, proton + (2R,3S)-3-Isopropylmalate + Nicotinamide adenine dinucleotide + 1.49503 prot_G00083 -> Nicotinamide adenine dinucleotide - reduced + (2S)-2-Isopropyl-3-oxosuccinate | chloroplast | 1.1.1.85 | ATBla_1_1G72370 | -
R01652: 2-Oxo-4-methyl-3-carboxypentanoate decarboxylation | (2S)-2-Isopropyl-3-oxosuccinate + 1.49503 prot_G00083 -> H+, proton + 4-Methyl-2-oxopentanoate + CO2, carbon dioxide | chloroplast | 1.1.1.85 | ATBla_1_1G72370 | -
R04440_REV: (R)-2,3-Dihydroxy-3-methylbutanoate:NADP+ oxidoreductase (isomerizing) (reversible) | Nicotinamide adenine dinucleotide phosphate - reduced + H+, proton + 3-Hydroxy-3-methyl-2-oxobutanoic acid + 3.27932 prot_G00712 -> Nicotinamide adenine dinucleotide phosphate + (R)-2,3-dihydroxy-3-methylbutanoate | chloroplast | 1.1.1.86 | ATBla_1_3G53920 | -
R04440: (R)-2,3-Dihydroxy-3-methylbutanoate:NADP+ oxidoreductase (isomerizing) | Nicotinamide adenine dinucleotide phosphate + (R)-2,3-dihydroxy-3-methylbutanoate + 3.27932 prot_G00712 -> Nicotinamide adenine dinucleotide phosphate - reduced + H+, proton + 3-Hydroxy-3-methyl-2-oxobutanoic acid | chloroplast | 1.1.1.86 | ATBla_1_3G53920 | -
R05068_REV: (R)-2,3-Dihydroxy-3-methylpentanoate:NADP+ oxidoreductase (isomerizing) (reversible) | Nicotinamide adenine dinucleotide phosphate - reduced + H+, proton + (R)-3-Hydroxy-3-methyl-2-oxopentanoate + 3.27932 prot_G00712 -> Nicotinamide adenine dinucleotide phosphate + (R)-2,3-Dihydroxy-3-methylpentanoate | chloroplast | 1.1.1.86 | ATBla_1_3G53920 | -
R05068: (R)-2,3-Dihydroxy-3-methylpentanoate:NADP+ oxidoreductase (isomerizing) | Nicotinamide adenine dinucleotide phosphate + (R)-2,3-Dihydroxy-3-methylpentanoate + 3.27932 prot_G00712 -> Nicotinamide adenine dinucleotide phosphate - reduced + H+, proton + (R)-3-Hydroxy-3-methyl-2-oxopentanoate | chloroplast | 1.1.1.86 | ATBla_1_3G53920 | -
R07399: rxn05109 | H2O, water + Pyruvate + [FA0705] CoA 2:0 [Acetyl coenzyme A] + H+, proton + 0.44804 prot_standard -> (R)-2-Methylmalate + Coenzyme A | chloroplast | 2.3.3.21 | - | -
R03896: (R)-2-methylmalate hydro-lyase (2-methylmaleate-forming) | (R)-2-Methylmalate + 0.44804 prot_standard -> H2O, water + 2-Methylmaleate | chloroplast | 4.2.1.35 | - | -
R01213_EXP_2: acetyl-CoA:3-methyl-2-oxobutanoate C-acetyltransferase (thioester-hydrolysing, carboxymethyl-forming); | H2O, water + [FA0705] CoA 2:0 [Acetyl coenzyme A] + 3-Methyl-2-oxobutanoate + 0.0349988 prot_G00388 -> H+, proton + alpha-Isopropylmalate + Coenzyme A | chloroplast | 2.3.3.13 | ATBla_1_1G66170 | -
R08648: pyruvate:2-oxobutanoate acetaldehydetransferase (decarboxylating) | Pyruvate + 2 H+, proton + 2-Oxobutanoate + 1.04377 prot_G00942 -> (S)-2-Aceto-2-hydroxybutanoate + CO2, carbon dioxide | chloroplast | 2.2.1.6 | ATBla_1_3G44340 | -
R05069: (S)-2-Aceto-2-hydroxybutanoate:NADP+ oxidoreductase (isomerizing) | (S)-2-Aceto-2-hydroxybutanoate + 3.27932 prot_G00712 -> (R)-3-Hydroxy-3-methyl-2-oxopentanoate | chloroplast | 1.1.1.86 | ATBla_1_3G53920 | -
R05069_REV: (S)-2-Aceto-2-hydroxybutanoate:NADP+ oxidoreductase (isomerizing) (reversible) | (R)-3-Hydroxy-3-methyl-2-oxopentanoate + 3.27932 prot_G00712 -> (S)-2-Aceto-2-hydroxybutanoate | chloroplast | 1.1.1.86 | ATBla_1_3G53920 | -
R10170_REV: (2R,3S)-3-isopropylmalate hydro-lyase (2-isopropylmaleate-forming) (reversible) | alpha-Isopropylmalate + 7.76592e-05 prot_G00511 + 0.000159793 prot_G01046 -> (2R,3S)-3-Isopropylmalate | chloroplast | 4.2.1.33 | ATBla_1_2G42310 and ATBla_1_4G20130 | -
R10052: (2R,3S)-3-isopropylmalate:NAD+ oxidoreductase | (2R,3S)-3-Isopropylmalate + Nicotinamide adenine dinucleotide + 1.49503 prot_G00083 -> Nicotinamide adenine dinucleotide - reduced + 4-Methyl-2-oxopentanoate + CO2, carbon dioxide | chloroplast | 1.1.1.85 | ATBla_1_1G72370 | -
R10170: (2R,3S)-3-isopropylmalate hydro-lyase (2-isopropylmaleate-forming) | (2R,3S)-3-Isopropylmalate + 7.76592e-05 prot_G00511 + 0.000159793 prot_G01046 -> alpha-Isopropylmalate | chloroplast | 4.2.1.33 | ATBla_1_2G42310 and ATBla_1_4G20130 | -
R01213_EXP_3: acetyl-CoA:3-methyl-2-oxobutanoate C-acetyltransferase (thioester-hydrolysing, carboxymethyl-forming); | H2O, water + [FA0705] CoA 2:0 [Acetyl coenzyme A] + 3-Methyl-2-oxobutanoate + 0.0283877 prot_G01256 -> H+, proton + alpha-Isopropylmalate + Coenzyme A | chloroplast | 2.3.3.13 | ATBla_1_5G29850 | -
R01213_EXP_4: acetyl-CoA:3-methyl-2-oxobutanoate C-acetyltransferase (thioester-hydrolysing, carboxymethyl-forming); | H2O, water + [FA0705] CoA 2:0 [Acetyl coenzyme A] + 3-Methyl-2-oxobutanoate + 0.0284401 prot_G01305 -> H+, proton + alpha-Isopropylmalate + Coenzyme A | chloroplast | 2.3.3.13 | ATBla_1_5G29860 | -
R01325_REV: citrate hydro-lyase (cis-aconitate-forming) (reversible) | H2O, water + cis-Aconitate + 4.82206 prot_G00617 -> Citrate | chloroplast | 4.2.1.3 | ATBla_1_2G13710 | -
R01324: citrate hydroxymutase | Citrate + 4.73108 prot_G00617 -> Isocitrate | chloroplast | 4.2.1.3 | ATBla_1_2G13710 | -
R01324_REV: citrate hydroxymutase (reversible) | Isocitrate + 22.7952 prot_G00617 -> Citrate | chloroplast | 4.2.1.3 | ATBla_1_2G13710 | -
R01325: citrate hydro-lyase (cis-aconitate-forming) | Citrate + 4.73108 prot_G00617 -> H2O, water + cis-Aconitate | chloroplast | 4.2.1.3 | ATBla_1_2G13710 | -
R01900_REV: isocitrate hydro-lyase (cis-aconitate-forming) (reversible) | H2O, water + cis-Aconitate + 4.82206 prot_G00617 -> Isocitrate | chloroplast | 4.2.1.3 | ATBla_1_2G13710 | -
R01900: isocitrate hydro-lyase (cis-aconitate-forming) | Isocitrate + 22.7952 prot_G00617 -> H2O, water + cis-Aconitate | chloroplast | 4.2.1.3 | ATBla_1_2G13710 | -
R03898: 2-methylmaleate hydratase; | H2O, water + 2-Methylmaleate + 0.44804 prot_standard -> D-erythro-3-Methylmalate | chloroplast | 4.2.1.35 | - | -
R03968_REV: 2-Isopropylmalate hydro-lyase (reversible) | H2O, water + 2-Isopropylmaleate + 7.76592e-05 prot_G00511 + 0.000159793 prot_G01046 -> 2 H+, proton + alpha-Isopropylmalate | chloroplast | 4.2.1.33 | ATBla_1_2G42310 and ATBla_1_4G20130 | -
R04001_REV: 3-Isopropylmalate hydro-lyase (reversible) | H2O, water + 2-Isopropylmaleate + 7.76592e-05 prot_G00511 + 0.000159793 prot_G01046 -> 2 H+, proton + (2R,3S)-3-Isopropylmalate | chloroplast | 4.2.1.33 | ATBla_1_2G42310 and ATBla_1_4G20130 | -
R04441_REV: (R)-2,3-Dihydroxy-3-methylbutanoate hydro-lyase (reversible) | H2O, water + 3-Methyl-2-oxobutanoate + 0.599089 prot_G00795 -> (R)-2,3-dihydroxy-3-methylbutanoate | chloroplast | 4.2.1.9 | ATBla_1_3G33170 | -
R04441: (R)-2,3-Dihydroxy-3-methylbutanoate hydro-lyase | (R)-2,3-dihydroxy-3-methylbutanoate + 0.599089 prot_G00795 -> H2O, water + 3-Methyl-2-oxobutanoate | chloroplast | 4.2.1.9 | ATBla_1_3G33170 | -
R05070: (R)-2,3-Dihydroxy-3-methylpentanoate hydro-lyase | (R)-2,3-Dihydroxy-3-methylpentanoate + 0.599089 prot_G00795 -> H2O, water + (S)-3-Methyl-2-oxopentanoic acid | chloroplast | 4.2.1.9 | ATBla_1_3G33170 | -

Genes: At2g22910, At2g37500, At4g37670, ATBla_1_2G22170, ATBla_1_4G38830, ATBla_1_1G37930, ATBla_1_3G11080, ATBla_1_4G26780, ATBla_1_5G21210, At1g31180, At1g80560, At5g14200, ATBla_1_3G45410, ATBla_1_1G27140, ATBla_1_1G66170, ATBla_1_5G29850, ATBla_1_5G29860, ATBla_1_2G13710, ATBla_1_1G72370, ATBla_1_1G72410, ATBla_1_3G52960, ATBla_1_2G19970, ATBla_1_2G42310, ATBla_1_4G20130, ATBla_1_3G53920, ATBla_1_3G33170, ATBla_1_3G44340